A KEGG organism pathway
Organism: Staphylococcus aureus subsp. aureus TCH60 (Prokaryotes > Bacteria > Bacilli > Staphylococcus)
Genes are placed on KEGG's reference pathway by orthology. The organism may not use every step.

Reaction sequence 1:
1. Pyruvate => (S)-2-Acetolactate. (S)-2-Acetolactate + CO2 <=> 2 Pyruvate (R00226, EC 2.2.1.6). Catalysed by acetolactate synthase I/II/III large subunit: alsS (HMPREF0772_10984), ilvB (HMPREF0772_11144); acetolactate synthase I/III small subunit: HMPREF0772_11143.
2. (S)-2-Acetolactate <=> 3-Hydroxy-3-methyl-2-oxobutanoic acid (R05071, EC 1.1.1.86). Catalysed by ketol-acid reductoisomerase: ilvC (HMPREF0772_11142).
3. 3-Hydroxy-3-methyl-2-oxobutanoic acid => (R)-2,3-Dihydroxy-3-methylbutanoate. (R)-2,3-Dihydroxy-3-methylbutanoate + NADP+ <=> 3-Hydroxy-3-methyl-2-oxobutanoic acid + NADPH + H+ (R04440, EC 1.1.1.86). Catalysed by ketol-acid reductoisomerase: ilvC.
* Alternative to steps 2-3: (S)-2-Acetolactate => (R)-2,3-Dihydroxy-3-methylbutanoate. (R)-2,3-Dihydroxy-3-methylbutanoate + NADP+ <=> (S)-2-Acetolactate + NADPH + H+ (R04439, EC 1.1.1.86). Catalysed by ketol-acid reductoisomerase: ilvC.
4. (R)-2,3-Dihydroxy-3-methylbutanoate => 3-Methyl-2-oxobutanoic acid. (R)-2,3-Dihydroxy-3-methylbutanoate <=> 3-Methyl-2-oxobutanoic acid + H2O (R04441, EC 4.2.1.9). Catalysed by dihydroxy-acid dehydratase: ilvD (HMPREF0772_11145).
5. 3-Methyl-2-oxobutanoic acid <=> L-Valine. L-Valine + 2-Oxoglutarate <=> 3-Methyl-2-oxobutanoic acid + L-Glutamate (R01214, EC 2.6.1.42). Catalysed by branched-chain amino acid aminotransferase: ilvE (HMPREF0772_12635).
6. New starting compound: 2-Oxobutanoate => (S)-2-Aceto-2-hydroxybutanoate. Pyruvate + 2-Oxobutanoate <=> (S)-2-Aceto-2-hydroxybutanoate + CO2 (R08648, EC 2.2.1.6). Catalysed by acetolactate synthase I/II/III large subunit: alsS, ilvB; acetolactate synthase I/III small subunit: HMPREF0772_11143.
7. (S)-2-Aceto-2-hydroxybutanoate <=> (R)-3-Hydroxy-3-methyl-2-oxopentanoate (R05069, EC 1.1.1.86). Catalysed by ketol-acid reductoisomerase: ilvC.
8. (R)-3-Hydroxy-3-methyl-2-oxopentanoate => (R)-2,3-Dihydroxy-3-methylpentanoate. (R)-2,3-Dihydroxy-3-methylpentanoate + NADP+ <=> (R)-3-Hydroxy-3-methyl-2-oxopentanoate + NADPH + H+ (R05068, EC 1.1.1.86). Catalysed by ketol-acid reductoisomerase: ilvC.
9. (R)-2,3-Dihydroxy-3-methylpentanoate => (S)-3-Methyl-2-oxopentanoic acid. (R)-2,3-Dihydroxy-3-methylpentanoate <=> (S)-3-Methyl-2-oxopentanoic acid + H2O (R05070, EC 4.2.1.9). Catalysed by dihydroxy-acid dehydratase: ilvD.
10. (S)-3-Methyl-2-oxopentanoic acid <=> L-Isoleucine. L-Isoleucine + 2-Oxoglutarate <=> (S)-3-Methyl-2-oxopentanoic acid + L-Glutamate (R02199, EC 2.6.1.42). Catalysed by branched-chain amino acid aminotransferase: ilvE.

Reaction sequence 2 (genes listed for only part of it):
1. L-Aspartate => 4-Phospho-L-aspartate. ATP + L-Aspartate <=> ADP + 4-Phospho-L-aspartate (R00480, EC 2.7.2.4). Catalysed by aspartate kinase: HMPREF0772_11816, HMPREF0772_11881.
2. 4-Phospho-L-aspartate => L-Aspartate 4-semialdehyde. L-Aspartate 4-semialdehyde + Orthophosphate + NADP+ <=> 4-Phospho-L-aspartate + NADPH + H+ (R02291, EC 1.2.1.11). Catalysed by aspartate-semialdehyde dehydrogenase: asd (HMPREF0772_11815).
3. L-Aspartate 4-semialdehyde => L-Homoserine. L-Homoserine + NAD+ <=> L-Aspartate 4-semialdehyde + NADH + H+ (R01773, EC 1.1.1.3). Catalysed by homoserine dehydrogenase: HMPREF0772_11880. Alternatively: L-Homoserine + NADP+ <=> L-Aspartate 4-semialdehyde + NADPH + H+ (R01775, EC 1.1.1.3). Catalysed by homoserine dehydrogenase: HMPREF0772_11880.
4. L-Homoserine => O-Succinyl-L-homoserine. Succinyl-CoA + L-Homoserine <=> CoA + O-Succinyl-L-homoserine (R01777, EC 2.3.1.46). Catalysed by homoserine O-acetyltransferase/O-succinyltransferase: HMPREF0772_10456.
5. O-Succinyl-L-homoserine => L-Cystathionine. O-Succinyl-L-homoserine + L-Cysteine <=> L-Cystathionine + Succinate (R03260, EC 2.5.1.48). Catalysed by cystathionine gamma-synthase: HMPREF0772_10135.
6. From the product of step 3: L-Homoserine => O-Phospho-L-homoserine. ATP + L-Homoserine <=> ADP + O-Phospho-L-homoserine (R01771, EC 2.7.1.39). Catalysed by homoserine kinase: thrB (HMPREF0772_11878).
7. O-Phospho-L-homoserine => L-Cystathionine. Reaction R13363. No gene is listed for this step.
8. L-Cystathionine => L-Homocysteine. L-Cystathionine + H2O <=> L-Homocysteine + Ammonia + Pyruvate (R01286, EC 4.4.1.13). Catalysed by cysteine-S-conjugate beta-lyase: HMPREF0772_10136.
9. L-Homocysteine => L-Methionine. 5-Methyltetrahydrofolate + L-Homocysteine <=> Tetrahydrofolate + L-Methionine (R00946, EC 2.1.1.13). Catalysed by methionine synthase / methylenetetrahydrofolate reductase (NADH): HMPREF0772_10137. Alternatively: 5-Methyltetrahydropteroyltri-L-glutamate + L-Homocysteine <=> Tetrahydropteroyltri-L-glutamate + L-Methionine (R04405, EC 2.1.1.14). Catalysed by 5-methyltetrahydropteroyltriglutamate--homocysteine methyltransferase: metE (HMPREF0772_10138).

Reaction sequence 3:
1. Phosphoenolpyruvate + D-Erythrose 4-phosphate => 2-Dehydro-3-deoxy-D-arabino-heptonate 7-phosphate. Phosphoenolpyruvate + D-Erythrose 4-phosphate + H2O <=> 2-Dehydro-3-deoxy-D-arabino-heptonate 7-phosphate + Orthophosphate (R01826, EC 2.5.1.54). Catalysed by 3-deoxy-7-phosphoheptulonate synthase / chorismate mutase: aroF (HMPREF0772_11416).
2. 2-Dehydro-3-deoxy-D-arabino-heptonate 7-phosphate => 3-Dehydroquinate. 2-Dehydro-3-deoxy-D-arabino-heptonate 7-phosphate <=> 3-Dehydroquinate + Orthophosphate (R03083, EC 4.2.3.4). Catalysed by 3-dehydroquinate synthase: aroB (HMPREF0772_11739).
3. 3-Dehydroquinate => 3-Dehydroshikimate. 3-Dehydroquinate <=> 3-Dehydroshikimate + H2O (R03084, EC 4.2.1.10). Catalysed by 3-dehydroquinate dehydratase I: aroD (HMPREF0772_12374).
4. 3-Dehydroshikimate => Shikimate. Shikimate + NADP+ <=> 3-Dehydroshikimate + NADPH + H+ (R02413, EC 1.1.1.25). Catalysed by shikimate dehydrogenase: aroE (HMPREF0772_11545).
5. Shikimate => Shikimate 3-phosphate. ATP + Shikimate <=> ADP + Shikimate 3-phosphate (R02412, EC 2.7.1.71). Catalysed by shikimate kinase: aroK (HMPREF0772_11603).
6. Shikimate 3-phosphate => 5-O-(1-Carboxyvinyl)-3-phosphoshikimate. Phosphoenolpyruvate + Shikimate 3-phosphate <=> Orthophosphate + 5-O-(1-Carboxyvinyl)-3-phosphoshikimate (R03460, EC 2.5.1.19). Catalysed by 3-phosphoshikimate 1-carboxyvinyltransferase: aroA (HMPREF0772_11740).
7. 5-O-(1-Carboxyvinyl)-3-phosphoshikimate => Chorismate. 5-O-(1-Carboxyvinyl)-3-phosphoshikimate <=> Chorismate + Orthophosphate (R01714, EC 4.2.3.5). Catalysed by chorismate synthase: aroC (HMPREF0772_11738).

Reaction sequence 4:
1. Glycerone phosphate <=> D-Glyceraldehyde 3-phosphate. D-Glyceraldehyde 3-phosphate <=> Glycerone phosphate (R01015, EC 5.3.1.1). Catalysed by triosephosphate isomerase (TIM): tpiA (HMPREF0772_12404).
2. D-Glyceraldehyde 3-phosphate <=> 3-Phospho-D-glyceroyl phosphate. D-Glyceraldehyde 3-phosphate + Orthophosphate + NAD+ <=> 3-Phospho-D-glyceroyl phosphate + NADH + H+ (R01061, EC 1.2.1.12, 1.2.1.59). Catalysed by glyceraldehyde 3-phosphate dehydrogenase (phosphorylating): gap (HMPREF0772_12406); glyceraldehyde-3-phosphate dehydrogenase (NAD(P)+) (phosphorylating): gap (HMPREF0772_11464). Alternatively: D-Glyceraldehyde 3-phosphate + Orthophosphate + NADP+ <=> 3-Phospho-D-glyceroyl phosphate + NADPH + H+ (R01063, EC 1.2.1.59). Catalysed by glyceraldehyde-3-phosphate dehydrogenase (NAD(P)+) (phosphorylating): gap.
3. 3-Phospho-D-glyceroyl phosphate <=> 3-Phospho-D-glycerate. ATP + 3-Phospho-D-glycerate <=> ADP + 3-Phospho-D-glyceroyl phosphate (R01512, EC 2.7.2.3). Catalysed by phosphoglycerate kinase: pgk (HMPREF0772_12405).
4. 3-Phospho-D-glycerate <=> 2-Phospho-D-glycerate. 2-Phospho-D-glycerate <=> 3-Phospho-D-glycerate (R01518, EC 5.4.2.11, 5.4.2.12). Catalysed by 2,3-bisphosphoglycerate-dependent phosphoglycerate mutase: HMPREF0772_10119, HMPREF0772_10771; 2,3-bisphosphoglycerate-independent phosphoglycerate mutase: gpmI (HMPREF0772_12403).
5. 2-Phospho-D-glycerate <=> Phosphoenolpyruvate. 2-Phospho-D-glycerate <=> Phosphoenolpyruvate + H2O (R00658, EC 4.2.1.11). Catalysed by enolase 1/2/3: eno (HMPREF0772_12402).
6. Phosphoenolpyruvate => Pyruvate. ATP + Pyruvate <=> ADP + Phosphoenolpyruvate (R00200, EC 2.7.1.40). Catalysed by pyruvate kinase: pyk (HMPREF0772_11454).

Reaction sequence 5:
1. Chorismate => Anthranilate. Chorismate + Ammonia <=> Anthranilate + Pyruvate + H2O (R00985, EC 4.1.3.27). Catalysed by anthranilate synthase component I: HMPREF0772_11840; anthranilate synthase component II: HMPREF0772_11839. Alternatively: Chorismate + L-Glutamine <=> Anthranilate + Pyruvate + L-Glutamate (R00986, EC 4.1.3.27). Catalysed by anthranilate synthase component I: HMPREF0772_11840; anthranilate synthase component II: HMPREF0772_11839.
2. Anthranilate => N-(5-Phospho-D-ribosyl)anthranilate. N-(5-Phospho-D-ribosyl)anthranilate + Diphosphate <=> Anthranilate + 5-Phospho-alpha-D-ribose 1-diphosphate (R01073, EC 2.4.2.18). Catalysed by anthranilate phosphoribosyltransferase: trpD (HMPREF0772_11838).
3. N-(5-Phospho-D-ribosyl)anthranilate <=> 1-(2-Carboxyphenylamino)-1-deoxy-D-ribulose 5-phosphate (R03509, EC 5.3.1.24). Catalysed by phosphoribosylanthranilate isomerase: trpF (HMPREF0772_11836).
4. 1-(2-Carboxyphenylamino)-1-deoxy-D-ribulose 5-phosphate => Indoleglycerol phosphate. 1-(2-Carboxyphenylamino)-1-deoxy-D-ribulose 5-phosphate <=> Indoleglycerol phosphate + CO2 + H2O (R03508, EC 4.1.1.48). Catalysed by indole-3-glycerol phosphate synthase: trpC (HMPREF0772_11837).
5. Indoleglycerol phosphate => L-Tryptophan. L-Serine + Indoleglycerol phosphate <=> L-Tryptophan + D-Glyceraldehyde 3-phosphate + H2O (R02722, EC 4.2.1.20). Catalysed by tryptophan synthase alpha chain: trpA (HMPREF0772_11834); tryptophan synthase beta chain: trpB (HMPREF0772_11835).

Reaction sequence 6:
1. D-Fructose 6-phosphate + D-Glyceraldehyde 3-phosphate <=> D-Erythrose 4-phosphate + D-Xylulose 5-phosphate (R01067, EC 2.2.1.1). Catalysed by transketolase: tkt (HMPREF0772_11866).
2. D-Erythrose 4-phosphate + D-Fructose 6-phosphate <=> Sedoheptulose 7-phosphate + D-Glyceraldehyde 3-phosphate. Sedoheptulose 7-phosphate + D-Glyceraldehyde 3-phosphate <=> D-Erythrose 4-phosphate + D-Fructose 6-phosphate (R08575, EC 2.2.1.2). Catalysed by transaldolase: HMPREF0772_11372.
3. Sedoheptulose 7-phosphate + D-Glyceraldehyde 3-phosphate <=> D-Ribose 5-phosphate + D-Xylulose 5-phosphate (R01641, EC 2.2.1.1). Catalysed by transketolase: tkt.
4. D-Xylulose 5-phosphate <=> D-Ribulose 5-phosphate. D-Ribulose 5-phosphate <=> D-Xylulose 5-phosphate (R01529, EC 5.1.3.1). Catalysed by ribulose-phosphate 3-epimerase: rpe (HMPREF0772_12010).
5. D-Ribulose 5-phosphate <=> D-Ribose 5-phosphate. D-Ribose 5-phosphate <=> D-Ribulose 5-phosphate (R01056, EC 5.3.1.6). Catalysed by ribose 5-phosphate isomerase A: rpiA (HMPREF0772_10858).

Reaction sequence 7:
1. D-Ribulose 5-phosphate + Formaldehyde <=> D-arabino-Hex-3-ulose 6-phosphate (R05338, EC 4.1.2.43). Catalysed by 3-hexulose-6-phosphate synthase: hxlA (HMPREF0772_12618).
2. D-arabino-Hex-3-ulose 6-phosphate <=> D-Fructose 6-phosphate (R05339, EC 5.3.1.27). Catalysed by 6-phospho-3-hexuloisomerase: hxlB (HMPREF0772_12617).
3. D-Fructose 6-phosphate <=> D-Fructose 1,6-bisphosphate. ATP + D-Fructose 6-phosphate <=> ADP + D-Fructose 1,6-bisphosphate (R00756, EC 2.7.1.11). Catalysed by 6-phosphofructokinase 1: pfkA (HMPREF0772_11453).
4. D-Fructose 1,6-bisphosphate <=> D-Glyceraldehyde 3-phosphate. D-Fructose 1,6-bisphosphate <=> Glycerone phosphate + D-Glyceraldehyde 3-phosphate (R01068, EC 4.1.2.13). Catalysed by fructose-bisphosphate aldolase, class I: HMPREF0772_10586; fructose-bisphosphate aldolase, class II: fba (HMPREF0772_11065).

Reaction sequence 8:
1. Oxaloacetate + Acetyl-CoA => Citrate. Citrate + CoA <=> Acetyl-CoA + H2O + Oxaloacetate (R00351, EC 2.3.3.1). Catalysed by citrate synthase: HMPREF0772_11456.
2. Citrate => Isocitrate. Citrate <=> cis-Aconitate + H2O (R01325, EC 4.2.1.3). Catalysed by aconitate hydratase: acnA (HMPREF0772_11859). Then: Isocitrate <=> cis-Aconitate + H2O (R01900, EC 4.2.1.3). Catalysed by aconitate hydratase: acnA. Alternatively: Citrate <=> Isocitrate (R01324, EC 4.2.1.3). Catalysed by aconitate hydratase: acnA.
3. Isocitrate => 2-Oxoglutarate. Isocitrate + NADP+ <=> Oxalosuccinate + NADPH + H+ (R01899, EC 1.1.1.42). Catalysed by isocitrate dehydrogenase: icd (HMPREF0772_11457). Then: Oxalosuccinate <=> 2-Oxoglutarate + CO2 (R00268, EC 1.1.1.42). Catalysed by isocitrate dehydrogenase: icd. Alternatively: Isocitrate + NADP+ <=> 2-Oxoglutarate + CO2 + NADPH + H+ (R00267, EC 1.1.1.42). Catalysed by isocitrate dehydrogenase: icd.

Reaction sequence 9:
1. Carbamoyl phosphate + L-Ornithine => L-Citrulline. Carbamoyl phosphate + L-Ornithine <=> Orthophosphate + L-Citrulline (R01398, EC 2.1.3.3). Catalysed by ornithine carbamoyltransferase: argF (HMPREF0772_10554), argF (HMPREF0772_12065).
2. L-Citrulline + L-Aspartate => N-(L-Arginino)succinate. ATP + L-Citrulline + L-Aspartate <=> AMP + Diphosphate + N-(L-Arginino)succinate (R01954, EC 6.3.4.5). Catalysed by argininosuccinate synthase: argG (HMPREF0772_12285).
3. N-(L-Arginino)succinate => L-Arginine + Fumarate. N-(L-Arginino)succinate <=> Fumarate + L-Arginine (R01086, EC 4.3.2.1). Catalysed by argininosuccinate lyase: argH (HMPREF0772_12286).

Reaction sequence 10:
1. L-Serine => O-Acetyl-L-serine. L-Serine + Acetyl-CoA <=> O-Acetyl-L-serine + CoA (R00586, EC 2.3.1.30). Catalysed by serine O-acetyltransferase: cysE (HMPREF0772_12661).
2. O-Acetyl-L-serine + Hydrogen sulfide => L-Cysteine. O-Acetyl-L-serine + Hydrogen sulfide <=> L-Cysteine + Acetate (R00897, EC 2.5.1.47). Catalysed by cysteine synthase: cysK (HMPREF0772_10005).

Reaction sequence 11 (genes listed for only part of it):
1. L-Aspartate => 4-Phospho-L-aspartate. Reaction R00480 (HMPREF0772_11816, HMPREF0772_11881), as in step 1 of reaction sequence 2.
2. 4-Phospho-L-aspartate => L-Aspartate 4-semialdehyde. Reaction R02291 (asd), as in step 2 of reaction sequence 2.
3. L-Aspartate 4-semialdehyde => (2S,4S)-4-Hydroxy-2,3,4,5-tetrahydrodipicolinate. L-Aspartate 4-semialdehyde + Pyruvate <=> (2S,4S)-4-Hydroxy-2,3,4,5-tetrahydrodipicolinate + H2O (R10147, EC 4.3.3.7). Catalysed by 4-hydroxy-tetrahydrodipicolinate synthase: dapA (HMPREF0772_11814).
4. (2S,4S)-4-Hydroxy-2,3,4,5-tetrahydrodipicolinate => 2,3,4,5-Tetrahydrodipicolinate. 2,3,4,5-Tetrahydrodipicolinate + NAD+ + H2O <=> (2S,4S)-4-Hydroxy-2,3,4,5-tetrahydrodipicolinate + NADH + H+ (R04198, EC 1.17.1.8). Catalysed by 4-hydroxy-tetrahydrodipicolinate reductase: dapB (HMPREF0772_11813). Alternatively: 2,3,4,5-Tetrahydrodipicolinate + NADP+ + H2O <=> (2S,4S)-4-Hydroxy-2,3,4,5-tetrahydrodipicolinate + NADPH + H+ (R04199, EC 1.17.1.8). Catalysed by 4-hydroxy-tetrahydrodipicolinate reductase: dapB.
5. 2,3,4,5-Tetrahydrodipicolinate => N-Acetyl-L-2-amino-6-oxopimelate. 2,3,4,5-Tetrahydrodipicolinate + Acetyl-CoA + H2O <=> N-Acetyl-L-2-amino-6-oxopimelate + CoA (R04364, EC 2.3.1.89). Catalysed by tetrahydrodipicolinate N-acetyltransferase: dapD (HMPREF0772_11812).
6. N-Acetyl-L-2-amino-6-oxopimelate => N6-Acetyl-LL-2,6-diaminoheptanedioate. N6-Acetyl-LL-2,6-diaminoheptanedioate + 2-Oxoglutarate <=> N-Acetyl-L-2-amino-6-oxopimelate + L-Glutamate (R04467, EC 2.6.1.-). Catalysed by aminotransferase: HMPREF0772_12184.
7. N6-Acetyl-LL-2,6-diaminoheptanedioate => LL-2,6-Diaminoheptanedioate. Reaction R02733. No gene is listed for this step.
8. LL-2,6-Diaminoheptanedioate => meso-2,6-Diaminoheptanedioate. Reaction R02735. No gene is listed for this step.
9. meso-2,6-Diaminoheptanedioate => L-Lysine. meso-2,6-Diaminoheptanedioate <=> L-Lysine + CO2 (R00451, EC 4.1.1.20). Catalysed by diaminopimelate decarboxylase: lysA (HMPREF0772_11809).

Reaction sequence 12 (genes listed for only part of it):
1. 5-Phospho-alpha-D-ribose 1-diphosphate => 1-(5-Phospho-D-ribosyl)-ATP. 1-(5-Phospho-D-ribosyl)-ATP + Diphosphate <=> ATP + 5-Phospho-alpha-D-ribose 1-diphosphate (R01071, EC 2.4.2.17). Catalysed by ATP phosphoribosyltransferase: hisG (HMPREF0772_10507).
2. 1-(5-Phospho-D-ribosyl)-ATP => Phosphoribosyl-AMP. 1-(5-Phospho-D-ribosyl)-ATP + H2O <=> Phosphoribosyl-AMP + Diphosphate (R04035, EC 3.6.1.31). Catalysed by phosphoribosyl-AMP cyclohydrolase / phosphoribosyl-ATP pyrophosphohydrolase: hisE (HMPREF0772_10514).
3. Phosphoribosyl-AMP => 5-(5-Phospho-D-ribosylaminoformimino)-1-(5-phosphoribosyl)-imidazole-4-carboxamide. Phosphoribosyl-AMP + H2O <=> 5-(5-Phospho-D-ribosylaminoformimino)-1-(5-phosphoribosyl)-imidazole-4-carboxamide (R04037, EC 3.5.4.19). Catalysed by phosphoribosyl-AMP cyclohydrolase / phosphoribosyl-ATP pyrophosphohydrolase: hisE.
4. 5-(5-Phospho-D-ribosylaminoformimino)-1-(5-phosphoribosyl)-imidazole-4-carboxamide <=> N-(5'-Phospho-D-1'-ribulosylformimino)-5-amino-1-(5''-phospho-D-ribosyl)-4-imidazolecarboxamide (R04640, EC 5.3.1.16). Catalysed by phosphoribosylformimino-5-aminoimidazole carboxamide ribotide isomerase: hisA (HMPREF0772_10512).
5. N-(5'-Phospho-D-1'-ribulosylformimino)-5-amino-1-(5''-phospho-D-ribosyl)-4-imidazolecarboxamide => D-erythro-1-(Imidazol-4-yl)glycerol 3-phosphate. N-(5'-Phospho-D-1'-ribulosylformimino)-5-amino-1-(5''-phospho-D-ribosyl)-4-imidazolecarboxamide + L-Glutamine <=> D-erythro-1-(Imidazol-4-yl)glycerol 3-phosphate + 1-(5'-Phosphoribosyl)-5-amino-4-imidazolecarboxamide + L-Glutamate (R04558, EC 4.3.2.10). Catalysed by imidazole glycerol-phosphate synthase subunit HisF: hisF (HMPREF0772_10513); imidazole glycerol-phosphate synthase subunit HisH: hisH (HMPREF0772_10511).
6. D-erythro-1-(Imidazol-4-yl)glycerol 3-phosphate => 3-(Imidazol-4-yl)-2-oxopropyl phosphate. D-erythro-1-(Imidazol-4-yl)glycerol 3-phosphate <=> 3-(Imidazol-4-yl)-2-oxopropyl phosphate + H2O (R03457, EC 4.2.1.19). Catalysed by imidazoleglycerol-phosphate dehydratase: hisB (HMPREF0772_10510).
7. 3-(Imidazol-4-yl)-2-oxopropyl phosphate => L-Histidinol phosphate. L-Histidinol phosphate + 2-Oxoglutarate <=> 3-(Imidazol-4-yl)-2-oxopropyl phosphate + L-Glutamate (R03243, EC 2.6.1.9). Catalysed by histidinol-phosphate aminotransferase: HMPREF0772_10509, hisC (HMPREF0772_12463).
8. L-Histidinol phosphate => L-Histidinol. Reaction R03013. No gene is listed for this step.
9. L-Histidinol => L-Histidinal. L-Histidinol + NAD+ <=> L-Histidinal + NADH + H+ (R03012, EC 1.1.1.23). Catalysed by histidinol dehydrogenase: hisD (HMPREF0772_10508).
10. L-Histidinal => L-Histidine. L-Histidinal + H2O + NAD+ <=> L-Histidine + NADH + H+ (R01163, EC 1.1.1.23). Catalysed by histidinol dehydrogenase: hisD.

Reaction sequence 13 (genes listed for only part of it):
1. L-Methionine => S-Adenosyl-L-methionine. Orthophosphate + Diphosphate + S-Adenosyl-L-methionine <=> ATP + L-Methionine + H2O (R00177, EC 2.5.1.6). Catalysed by S-adenosylmethionine synthetase: metK (HMPREF0772_11366).
2. S-Adenosyl-L-methionine => S-Adenosyl-L-homocysteine. Reaction R10404. No gene is listed for this step.
3. S-Adenosyl-L-homocysteine => S-Ribosyl-L-homocysteine. S-Adenosyl-L-homocysteine + H2O <=> S-Ribosyl-L-homocysteine + Adenine (R00194, EC 3.2.2.9). Catalysed by adenosylhomocysteine nucleosidase: mtnN (HMPREF0772_11542).
4. S-Ribosyl-L-homocysteine => L-Homocysteine. S-Ribosyl-L-homocysteine <=> (S)-4,5-Dihydroxypentane-2,3-dione + L-Homocysteine (R01291, EC 4.4.1.21). Catalysed by S-ribosylhomocysteine lyase: luxS (HMPREF0772_11056).
5. L-Homocysteine => L-Cystathionine. O-Acetyl-L-serine + L-Homocysteine <=> L-Cystathionine + Acetate (R10305, EC 2.5.1.134). Catalysed by cystathionine beta-synthase (O-acetyl-L-serine): HMPREF0772_10063.
6. L-Cystathionine => L-Cysteine. L-Cystathionine + H2O <=> L-Cysteine + Ammonia + 2-Oxobutanoate (R01001, EC 4.4.1.1). Catalysed by cystathionine gamma-lyase / homocysteine desulfhydrase: HMPREF0772_10062.

Reaction sequence 14 (genes listed for only part of it):
1. L-Glutamate => N-Acetyl-L-glutamate. Acetyl-CoA + L-Glutamate <=> CoA + N-Acetyl-L-glutamate (R00259, EC 2.3.1.1). Catalysed by glutamate N-acetyltransferase / amino-acid N-acetyltransferase: argJ (HMPREF0772_10316).
2. N-Acetyl-L-glutamate => N-Acetyl-L-glutamate 5-phosphate. ATP + N-Acetyl-L-glutamate <=> ADP + N-Acetyl-L-glutamate 5-phosphate (R02649, EC 2.7.2.8). Catalysed by acetylglutamate kinase: argB (HMPREF0772_10317).
3. N-Acetyl-L-glutamate 5-phosphate => N-Acetyl-L-glutamate 5-semialdehyde. N-Acetyl-L-glutamate 5-semialdehyde + Orthophosphate + NADP+ <=> N-Acetyl-L-glutamate 5-phosphate + NADPH + H+ (R03443, EC 1.2.1.38). Catalysed by N-acetyl-gamma-glutamyl-phosphate reductase: argC (HMPREF0772_10315).
4. N-Acetyl-L-glutamate 5-semialdehyde => N-Acetylornithine. Reaction R02283. No gene is listed for this step.
5. N-Acetylornithine => L-Ornithine. N-Acetylornithine + L-Glutamate <=> L-Ornithine + N-Acetyl-L-glutamate (R02282, EC 2.3.1.35). Catalysed by glutamate N-acetyltransferase / amino-acid N-acetyltransferase: argJ.

Reaction sequence 15:
1. Chorismate <=> Prephenate (R01715, EC 5.4.99.5). Catalysed by chorismate mutase: HMPREF0772_11499; 3-deoxy-7-phosphoheptulonate synthase / chorismate mutase: aroF.
2. Prephenate => Phenylpyruvate. Prephenate <=> Phenylpyruvate + H2O + CO2 (R01373, EC 4.2.1.51). Catalysed by prephenate dehydratase: HMPREF0772_11226.
3. Phenylpyruvate => L-Phenylalanine. L-Phenylalanine + 2-Oxoglutarate <=> Phenylpyruvate + L-Glutamate (R00694, EC 2.6.1.9). Catalysed by histidinol-phosphate aminotransferase: HMPREF0772_10509, hisC.

Reaction sequence 16:
1. Chorismate => Prephenate. Reaction R01715 (HMPREF0772_11499, aroF), as in step 1 of reaction sequence 15.
2. Prephenate => 3-(4-Hydroxyphenyl)pyruvate. Prephenate + NAD+ <=> 3-(4-Hydroxyphenyl)pyruvate + CO2 + NADH + H+ (R01728, EC 1.3.1.12). Catalysed by prephenate dehydrogenase: HMPREF0772_11842.
3. 3-(4-Hydroxyphenyl)pyruvate => L-Tyrosine. L-Tyrosine + 2-Oxoglutarate <=> 3-(4-Hydroxyphenyl)pyruvate + L-Glutamate (R00734, EC 2.6.1.9). Catalysed by histidinol-phosphate aminotransferase: HMPREF0772_10509, hisC.

Reaction sequence 17 (genes listed for only part of it):
1. Pyruvate => (R)-2-Methylmalate. Reaction R07399. No gene is listed for this step.
2. (R)-2-Methylmalate => 2-Methylmaleate. (R)-2-Methylmalate <=> 2-Methylmaleate + H2O (R03896, EC 4.2.1.35). Catalysed by 3-isopropylmalate/(R)-2-methylmalate dehydratase large subunit: leuC (HMPREF0772_11139); 3-isopropylmalate/(R)-2-methylmalate dehydratase small subunit: leuD (HMPREF0772_11138).
3. 2-Methylmaleate => D-erythro-3-Methylmalate. 2-Methylmaleate + H2O <=> D-erythro-3-Methylmalate (R03898, EC 4.2.1.35). Catalysed by 3-isopropylmalate/(R)-2-methylmalate dehydratase large subunit: leuC; 3-isopropylmalate/(R)-2-methylmalate dehydratase small subunit: leuD.
4. D-erythro-3-Methylmalate => 2-Oxobutanoate. 2-Oxobutanoate + CO2 + NADH + H+ <=> D-erythro-3-Methylmalate + NAD+ (R00994, EC 1.1.1.85). Catalysed by 3-isopropylmalate dehydrogenase: leuB (HMPREF0772_11140).

Further reactions:
* N-Succinyl-LL-2,6-diaminoheptanedioate => LL-2,6-Diaminoheptanedioate. N-Succinyl-LL-2,6-diaminoheptanedioate + H2O <=> Succinate + LL-2,6-Diaminoheptanedioate (R02734, EC 3.5.1.18). Catalysed by succinyl-diaminopimelate desuccinylase: HMPREF0772_11176, HMPREF0772_11401.
* L-Threonine => 2-Oxobutanoate. L-Threonine <=> 2-Oxobutanoate + Ammonia (R00996, EC 4.3.1.19). Catalysed by threonine dehydratase: ilvA (HMPREF0772_11137), ilvA (HMPREF0772_11768).
* L-Arginine => L-Ornithine + Urea. L-Arginine + H2O <=> L-Ornithine + Urea (R00551, EC 3.5.3.1). Catalysed by arginase: rocF (HMPREF0772_11028).
* O-Phospho-L-homoserine => L-Threonine. O-Phospho-L-homoserine + H2O <=> L-Threonine + Orthophosphate (R01466, EC 4.2.3.1). Catalysed by threonine synthase: thrC (HMPREF0772_11879).
* (S)-1-Pyrroline-5-carboxylate => L-Proline. L-Proline + NADP+ <=> (S)-1-Pyrroline-5-carboxylate + NADPH + H+ (R01251, EC 1.5.1.2). Catalysed by pyrroline-5-carboxylate reductase: proC (HMPREF0772_11638).
* 3-Phospho-D-glycerate <=> 3-Phosphonooxypyruvate. 3-Phospho-D-glycerate + NAD+ <=> 3-Phosphonooxypyruvate + NADH + H+ (R01513, EC 1.1.1.95). Catalysed by D-3-phosphoglycerate dehydrogenase / 2-oxoglutarate reductase: serA (HMPREF0772_11429).
* L-Arogenate => L-Phenylalanine. L-Arogenate <=> L-Phenylalanine + H2O + CO2 (R00691, EC 4.2.1.51). Catalysed by prephenate dehydratase: HMPREF0772_11226.
* D-Ribose 5-phosphate => 5-Phospho-alpha-D-ribose 1-diphosphate. ATP + D-Ribose 5-phosphate <=> AMP + 5-Phospho-alpha-D-ribose 1-diphosphate (R01049, EC 2.7.6.1). Catalysed by ribose-phosphate pyrophosphokinase: prs (HMPREF0772_10019).
* Pyruvate => Oxaloacetate. ATP + Pyruvate + HCO3- <=> ADP + Orthophosphate + Oxaloacetate (R00344, EC 6.4.1.1). Catalysed by pyruvate carboxylase: pyc (HMPREF0772_12118).
* 3-Methyl-2-oxobutanoic acid => alpha-Isopropylmalate. alpha-Isopropylmalate + CoA <=> Acetyl-CoA + 3-Methyl-2-oxobutanoic acid + H2O (R01213, EC 2.3.3.13). Catalysed by 2-isopropylmalate synthase: leuA (HMPREF0772_11141), HMPREF0772_12268.
* alpha-Isopropylmalate => (2R,3S)-3-Isopropylmalate. (2R,3S)-3-Isopropylmalate <=> alpha-Isopropylmalate (R10170, EC 4.2.1.33). Catalysed by 3-isopropylmalate/(R)-2-methylmalate dehydratase large subunit: leuC; 3-isopropylmalate/(R)-2-methylmalate dehydratase small subunit: leuD.
* (2R,3S)-3-Isopropylmalate => 4-Methyl-2-oxopentanoate. (2R,3S)-3-Isopropylmalate + NAD+ <=> 4-Methyl-2-oxopentanoate + CO2 + NADH + H+ (R10052, EC 1.1.1.85). Catalysed by 3-isopropylmalate dehydrogenase: leuB.
* L-Glutamate => L-Glutamine. ATP + L-Glutamate + Ammonia <=> ADP + Orthophosphate + L-Glutamine (R00253, EC 6.3.1.2). Catalysed by glutamine synthetase: glnA (HMPREF0772_11917).
* L-Glutamine => L-Glutamate. 2 L-Glutamate + NADP+ <=> L-Glutamine + 2-Oxoglutarate + NADPH + H+ (R00114, EC 1.4.1.13). Catalysed by glutamate synthase (NADPH) large chain: HMPREF0772_10051; glutamate synthase (NADPH) small chain: gltD (HMPREF0772_10050).
* L-Threonine <=> Glycine. L-Threonine <=> Glycine + Acetaldehyde (R00751, EC 4.1.2.48). Catalysed by threonine aldolase: HMPREF0772_11893.
* Glycine <=> L-Serine. 5,10-Methylenetetrahydrofolate + Glycine + H2O <=> Tetrahydrofolate + L-Serine (R00945, EC 2.1.2.1). Catalysed by glycine hydroxymethyltransferase: glyA (HMPREF0772_11078).
* L-Serine => Pyruvate. L-Serine <=> Pyruvate + Ammonia (R00220, EC 4.3.1.17, 4.3.1.19). Catalysed by L-serine dehydratase: sdaAB (HMPREF0772_10660), sdaAA (HMPREF0772_10661); threonine dehydratase: ilvA.
* (S)-1-Pyrroline-5-carboxylate => L-Proline. L-Proline + NAD+ <=> (S)-1-Pyrroline-5-carboxylate + NADH + H+ (R01248, EC 1.5.1.2). Catalysed by pyrroline-5-carboxylate reductase: proC.
* O-Phospho-L-serine => L-Cysteine. O-Phospho-L-serine + Hydrogen sulfide <=> L-Cysteine + Orthophosphate (R07274, EC 2.5.1.47). Catalysed by cysteine synthase: cysK.
* L-Histidinol => L-Histidine. L-Histidinol + 2 NAD+ + H2O <=> L-Histidine + 2 NADH + 2 H+ (R01158, EC 1.1.1.23). Catalysed by histidinol dehydrogenase: hisD.
* L-Leucine <=> 4-Methyl-2-oxopentanoate. L-Leucine + 2-Oxoglutarate <=> 4-Methyl-2-oxopentanoate + L-Glutamate (R01090, EC 2.6.1.42). Catalysed by branched-chain amino acid aminotransferase: ilvE.

This pathway is Biosynthesis of amino acids - Staphylococcus aureus subsp. aureus TCH60.
KEGG pathway suq01230
Class: Pathway map

Modules complete in this genome:
* Valine/isoleucine biosynthesis, pyruvate => valine / 2-oxobutanoate => isoleucine (M00019)
* Cysteine biosynthesis, serine => cysteine (M00021)
* Shikimate pathway, phosphoenolpyruvate + erythrose-4P => chorismate (M00022)
* Tryptophan biosynthesis, chorismate => tryptophan (M00023)
* Formaldehyde assimilation, ribulose monophosphate pathway (M00345)
* Citrate cycle, first carbon oxidation, oxaloacetate => 2-oxoglutarate (M00010)
* Glycolysis, core module involving three-carbon compounds (M00002)
* PRPP biosynthesis, ribose-5P => PRPP (M00005)
* Pentose phosphate pathway, non-oxidative phase, fructose-6P => ribose-5P (M00007)
* Methionine biosynthesis, aspartate => homoserine => methionine (M00017)
* Threonine biosynthesis, aspartate => homoserine => threonine (M00018)
* Isoleucine biosynthesis, threonine => 2-oxobutanoate => isoleucine (M00570)
* Pentose phosphate pathway, archaea, fructose-6P => ribose-5P (M00580)
* Leucine biosynthesis, 2-oxoisovalerate => 2-oxoisocaproate (M00432)
* Arginine biosynthesis, ornithine => arginine (M00844)
